iIS312_Amastigote (SBRG/bigg_models_data): genome-scale metabolic model of an organism or community that the file does not name
File iIS312_Amastigote.json in the GitHub repository SBRG/bigg_models_data.

The model has 519 reactions, 606 metabolites and 312 genes. Metabolites by compartment: cytosol 265, mitochondria 150, glycosome 82, nucleus 33, endoplasmic_Reticulum 30, extracellular_space 29, extraorganism 17.

Subsystems (reactions, genes):
- *Purine Metabolism: 53, 45
- *Transport, Extracellular: 34, 0
- Glycolysis/Gluconeogenesis: 29, 30
- Exchange and demand reactions: 28, 0
- *Fatty Acid Biosynthesis: 24, 10
- *Glycerophospholipid metabolism: 23, 20
- Pentose Phosphate Pathway: 20, 15
- Transport, Mitochondrial: 20, 0
- Transport, Extracellular: 18, 1
- Exchange: 17, 0
- *Fatty Acid Degradation: 15, 10
- *Pyrimidine Metabolism: 15, 10
- *Transport, Mitochondrial: 15, 0
- Transport, Glycosomal: 14, 0
- *Transport, Nuclear: 14, 0
- *Transport, Peroxisomal: 12, 0
- Citric Acid Cycle: 10, 12
- *Other: 10, 5
- Pyruvate Metabolism: 9, 9
- *Glutamate Metabolism: 9, 8
- *Inositol Phosphate metabolism: 9, 18
- Oxidative Phosphorylation: 8, 20
- *Steroid Biosynthesis: 8, 8
- *Valine, leucine, and isoleucine degradation: 7, 8
- *Alanine and Aspartate Metabolism: 6, 8
- *Cysteine Metabolism: 6, 4
- *Glycine, serine and threonine metabolism: 6, 6
- *Transport, Endoplasmic Reticular: 6, 0
- *Aminosugars metabolism: 5, 5
- *Fructose and mannose metabolism: 5, 6
- *Sphingolipid Metabolism: 5, 10
- Proline Metabolism: 4, 2
- Other: 4, 7
- Glutamate metabolism: 4, 2
- *Arginine and Proline Metabolism: 4, 4
- *Galactose metabolism: 4, 5
- *Glutathione Metabolism: 4, 3
- *Methionine Metabolism: 4, 6
- *Valine, leucine, and isoleucine biosynthesis: 3, 3
- Glycine, Serine, and Threonine Metabolism: 2, 2
- Alanine and Aspartate Metabolism: 2, 2
- *Citrate Cycle (TCA): 2, 2
- *Fatty Acid Synthesis: 2, 3
- *Glycerolipid Metabolism: 2, 2
- *Nicotinate and Nicotinamide Metabolism: 2, 2
- *Phenylalanine, Tyrosine, Tryptophan biosynthesis: 2, 3
- *Pyruvate metabolism: 2, 1
- *Urea Cycle: 2, 2
- *Caprolactam Degradation: 1, 1
- *Histidine Metabolism: 1, 1
- *Lysine Biosynthesis: 1, 2
- *Nitrogen metabolism: 1, 1
- *Oxidative phosphorylation: 1, 3
- *Pentose and Glucuronate Interconversions: 1, 1
- *Pentose Phosphate Pathway: 1, 1
- *Streptomycin Biosynthesis: 1, 1
- *Tyrosine Metabolism: 1, 2
- Biomass: 1, 0

Biomass reaction Biomass_t_cruzi: 1.241 3-Phospho-D-glycerate + 2.097 Acetyl-CoA + 1.236 2-Oxoglutarate + 0.4281 ala DASH L c + 0.2557 L Arginine + 0.0932 L Asparagine + 0.1728 asp DASH L c + 35.115 ATP C10H12N5O13P3 + 0.0672 L Cysteine + 0.397 D-Erythrose 4-phosphate + 0.0565 Ergosterol + 0.428 Glyceraldehyde 3-phosphate + 0.712 g6p DASH B c + 0.1458 L Glutamine + 0.2134 glu DASH L c + 0.2297 Glycine + 0.1023 GMP + 33.475 H2O + 0.096 L Histidine + 0.106 L Isoleucine + 0.3271 L Leucine + 0.1184 L Lysine + 0.0804 L Methionine + 3.015 Nicotinamide adenine dinucleotide + 14.405 Nicotinamide adenine dinucleotide phosphate - reduced + 8.066 Ammonium + 1.785 Oxaloacetate + 0.642 Phosphoenolpyruvate + 0.1049 L Phenylalanine + 0.2059 pro DASH L c + 2.994 Pyruvate + 0.445 Alpha-D-Ribose 5-phosphate + 0.3193 L Serine + 0.2134 thr DASH L c + 0.0593 UMP + 0.255 L Valine => 35.115 ADP C10H12N5O10P2 + 2.852 CO2 + 2.097 Coenzyme A + 33.475 H+ + 3.015 Nicotinamide adenine dinucleotide - reduced + 14.405 Nicotinamide adenine dinucleotide phosphate + 33.475 Phosphate